Carbohydrates and related molecules in an organism or community that the file does not name
Subsystem of E_limosum (behzadk/ParaGEM), a genome-scale metabolic model of an organism or community that the file does not name. It holds 6 reactions and 1 gene.
The model file names no subsystems; reactions are grouped by the subsystem or pathway that their identifiers have in BiGG, VMH, KEGG or MetaCyc, so a group may be only a fragment of its pathway.

reaction | equation | compartment | EC | gene rule | PMID
ALDD3: Aldehyde dehydrogenase  propanal  NAD | H2O + NAD+ + Propanal → 2 H+ + NADH + Propionate (n-C3:0) | cytosol | - | - | -
ALDD31_1: Aldehyde dehydrogenase  aminoacetaldehyde  NAD | H2O + NAD+ + Aminoacetaldehyde → Glycine + H+ + NADH | cytosol | - | - | -
GALCTD_1: Galactarate dehydratase | D Galactarate → H2O + 5 Dehydro 4 deoxy D glucarate | cytosol | 4.2.1.42 | - | -
GLCRAL_1: 5 dehydro 4 deoxyglucarate aldolase | 5 Dehydro 4 deoxy D glucarate → Pyruvate + 2 Hydroxy 3 oxopropanoate | cytosol | 4.1.2.20 | - | -
HOXPRx: 2 hydroxy 3 oxopropionate reductase  NAD | (R)-Glycerate + NAD+ ⇌ H+ + NADH + 2 Hydroxy 3 oxopropanoate | cytosol | 1.1.1, 1.1.1.60 | DSM20543_03318 | -
MCA: Methyl cis aconitase | 2-Methylcitrate ⇌ Methylisocitrate | cytosol | - | - | -